Lactobacillus acidophilus strain L-55 (Tjmoutinho/Lactobacillus): Thiamine metabolism
Organism: Lactobacillus acidophilus
6 reactions and 5 genes.
The model file names no subsystems; reactions are grouped by the subsystem or pathway that their identifiers have in BiGG, VMH, KEGG or MetaCyc, so a group may be only a fragment of its pathway.

1. ATP:thiamine diphosphotransferase (rxn00440_c), EC 2.7.6.2
   ATP + Thiamin <-> AMP + TPP + H+  (cytosol)
   Genes: 1579__SBML_DOT8SBML_DOT__peg_._1409

2. ATP:thiamin-phosphate phosphotransferase (rxn00438_c), EC 2.7.4.16
   ATP + H+ + Thiamine phosphate <-> ADP + TPP  (cytosol)
   Genes: 1579__SBML_DOT8SBML_DOT__peg_._740

3. Thiamin hydrolase (rxn01537_c), EC 3.5.99.2
   H2O + Thiamin -> H+ + Toxopyrimidine + 4-Methyl-5--2-hydroxyethyl-thiazole  (cytosol)
   Genes: 1579__SBML_DOT8SBML_DOT__peg_._1713

4. ATP:4-amino-5-hydroxymethyl-2-methylpyrimidine 5-phosphotransferase (rxn02484_c), EC 2.7.1.49
   ATP + Toxopyrimidine <-> ADP + H+ + 4-Amino-5-phosphomethyl-2-methylpyrimidine  (cytosol)
   Genes: 1579__SBML_DOT8SBML_DOT__peg_._1668

5. ATP:4-amino-2-methyl-5-phosphomethylpyrimidine phosphotransferase (rxn03108_c), EC 2.7.4.7
   ATP + H+ + 4-Amino-5-phosphomethyl-2-methylpyrimidine <-> ADP + 4-Amino-2-methyl-5-diphosphomethylpyrimidine  (cytosol)
   Genes: 1579__SBML_DOT8SBML_DOT__peg_._1668

6. 1-Deoxy-D-xylulose-5-phosphate pyruvate-lyase (carboxylating) (rxn03909_c), EC 2.2.1.7
   Pyruvate + H+ + Glyceraldehyde3-phosphate -> CO2 + 1-deoxy-D-xylulose5-phosphate  (cytosol)
   Genes: 1579__SBML_DOT8SBML_DOT__peg_._882

Genes: 1579__SBML_DOT8SBML_DOT__peg_._1668, 1579__SBML_DOT8SBML_DOT__peg_._1409, 1579__SBML_DOT8SBML_DOT__peg_._1713, 1579__SBML_DOT8SBML_DOT__peg_._882, 1579__SBML_DOT8SBML_DOT__peg_._740